Glucosinolate biosynthesis in Salmonella bongori (strain ATCC 43975 / DSM 13772 / NCTC 12419)
Subsystem of Path2Models BMID000000140989, a genome-scale metabolic model of Salmonella bongori (strain ATCC 43975 / DSM 13772 / NCTC 12419). It holds 3 reactions and 4 genes.
The model assigns no subsystems; reactions are grouped by the KEGG pathway of their KEGG reaction, so a group may be only a fragment of its pathway. Arrows are two-way because the pipeline did not curate directions.

1. L-Valine:2-oxoglutarate aminotransferase, EC 2.6.1.42, 2.6.1.6
   3-methyl-2-oxobutanoate + L-glutamate ⇌ L-valine zwitterion + 2-oxoglutarate  (intracellular)
   Genes: ilvE [SBG_3447] or alaA [SBG_2117] or avtA [SBG_3259] or MetaCyc_GJAH_3475_MONOMER

2. L-Isoleucine:2-oxoglutarate aminotransferase, EC 2.6.1.42, 2.6.1.67
   2-oxoglutarate + L-isoleucine zwitterion ⇌ (S)-3-methyl-2-oxovalerate + L-glutamate  (intracellular)
   Genes: ilvE [SBG_3447] or MetaCyc_GJAH_3475_MONOMER

3. L-Leucine:2-oxoglutarate aminotransferase, EC 2.6.1.42, 2.6.1.6, 2.6.1.67
   4-methyl-2-oxopentanoate + L-glutamate ⇌ L-leucine zwitterion + 2-oxoglutarate  (intracellular)
   Genes: ilvE [SBG_3447] or MetaCyc_GJAH_3475_MONOMER

Genes: ilvE, alaA, avtA, MetaCyc_GJAH_3475_MONOMER